AGORA2 Klebsiella quasipneumoniae 700603: Glutathione metabolism
Organism: Klebsiella quasipneumoniae 700603
13 reactions and 26 genes.
Reactions are grouped by the subsystem they have in other AGORA2 strains.

reaction | equation | compartment | EC | gene rule | PMID
AMPTASECG: Alanyl Aminopeptidase (Cys-Gly) | L-cysteinylglycine + H2O -> L-cysteine + Glycine | cytoplasm | 3.4.11.1, 3.4.11.2, 3.4.11.23, 3.4.13.-, 3.4.13.18 | KP700603_RS06100 or KP700603_RS12270 or KP700603_RS03365 or KP700603_RS25295 or KP700603_RS11385 or KP700603_RS19515 or KP700603_RS23375 or KP700603_RS19515 | -
GLUCYS: Gamma-Glutamylcysteine Synthetase | ATP + L-cysteine + L-glutamate -> ADP + gamma-L-Glutamyl-L-cysteine + H+ + phosphate | cytoplasm | 6.3.2.2 | WP_004202501.1 or WP_004205693.1 or KP700603_RS06885 | -
GTHS: Glutathione Synthetase | ATP + gamma-L-Glutamyl-L-cysteine + Glycine -> ADP + Reduced glutathione + H+ + phosphate | cytoplasm | 6.3.2.3 | KP700603_RS09005 | -
GOR: Glutathione: 15-HPETE oxidoreductase | 15(S)-HPETE(1-) + 2 Reduced glutathione <-> Oxidized glutathione + H2O + (15S)-15-Hydroxy-5,8,11-cis-13-trans-eicosatetraenoate | cytoplasm | - | WP_004203776.1 or KP700603_RS17515 or WP_004203124.1 | -
GTHRD: glutathione disulfide reductase | 2 Reduced glutathione + NADP+ <-> Oxidized glutathione + H+ + NADPH | cytoplasm | 1.8.1.7 | KP700603_RS10055 | -
GTHP: Glutathione Peroxidase | 2 Reduced glutathione + Hydrogen peroxide -> Oxidized glutathione + 2 H2O | cytoplasm | 1.11.1.9 | WP_004203776.1 or WP_004203124.1 or KP700603_RS17515 or WP_004203124.1 or KP700603_RS17515 or WP_004203776.1 | -
PGCGGCT: Glutathione:poly(4-glutamyl-cysteinyl)glycine 4-glutamylcysteinyltransferase | (gamma-Glutamylcysteine)n-glycine + Reduced glutathione <-> [Glu(-Cys)]n+1-Gly + Glycine | cytoplasm | - | WP_004205831.1 or WP_004202120.1 | -
r0568: (5-L-Glutamyl)-L-Amino-Acid 5-Glutamyltransferase (Cyclizing) | gamma-L-Glutamyl-L-cysteine -> 5-oxoprolinate + L-cysteine | cytoplasm | 2.3.2.4 | WP_004203231.1 or WP_002886724.1 | -
OPAHir: 5-Oxoproline Amidohydrolase (ATP-Hydrolysing) (Ir) | 5-oxoprolinate + ATP + 2 H2O -> ADP + L-glutamate + H+ + phosphate | cytoplasm | 3.5.2.9 | WP_004205758.1 or KP700603_RS09045 or WP_004205166.1 | -
5GLUP5T1: (5-Glutamyl)-peptide:amino-acid 5-glutamyltransferase | L-3-Cyanoalanine + L-glutamate + H+ <-> gamma-Glutamyl-beta-cyanoalanine + H2O | cytoplasm | 2.3.2.2 | KP700603_RS22440 or KP700603_RS06380 | -
5GLUP5T2: (5-Glutamyl)-peptide:amino-acid 5-glutamyltransferase | L-3-Cyanoalanine + L-glutamate + 2 H+ -> gamma-Glutamyl-3-aminopropiononitrile + CO2 + H2O | cytoplasm | 2.3.2.2 | KP700603_RS06380 or KP700603_RS22440 | -
GGTA: Gamma-glutamyltransferase | L-cysteinylglycine + L-glutamate -> Reduced glutathione + H2O | cytoplasm | 2.3.2.2 | KP700603_RS06380 or KP700603_RS22440 | -
TPTHOR: trypanothione:hydroperoxide oxidoreductase | N1,N8-Bis(glutathionyl)spermidine + Hydroperoxide <-> H2O + ROH + Trypanothione disulfide | cytoplasm | - | WP_004178733.1 or WP_004201935.1 | -

Genes: KP700603_RS22440, KP700603_RS06380, KP700603_RS06100, KP700603_RS12270, KP700603_RS03365, KP700603_RS25295, KP700603_RS11385, KP700603_RS19515, KP700603_RS23375, WP_004202501.1, WP_004205693.1, KP700603_RS06885, WP_004203776.1, KP700603_RS17515, WP_004203124.1, KP700603_RS10055, KP700603_RS09005, WP_004205758.1, KP700603_RS09045, WP_004205166.1, WP_004205831.1, WP_004202120.1, WP_004178733.1, WP_004201935.1, WP_004203231.1, WP_002886724.1